Porphyrin and chlorophyll metabolism in Mycoplasmoides pneumoniae 39443
Subsystem of 1263761.3 (emmamglass/Bacterial_Pathogens_GENRE_Database), a genome-scale metabolic model of Mycoplasmoides pneumoniae 39443. It holds 4 reactions and 3 genes.
The model file names no subsystems; reactions are grouped by the subsystem or pathway that their identifiers have in BiGG, VMH, KEGG or MetaCyc, so a group may be only a fragment of its pathway.
Gene identifiers with a prefix, such as pth:PTH_0951, appear to be sequence matches in KEGG and can belong to other species.

1. S-Adenosyl-L-Methionine:Cobalt-Precorrin-5B (C1)-Methyltransferase, EC 2.1.1.195
   S-Adenosyl-L-methionine + Cobalt-precorrin 5B <-> S-Adenosyl-homocysteine + Cobalt-precorrin 6 + H+  (cytosol)
   Genes: pth:PTH_0951

2. Anaerobic Cobalt Chelatase, EC 4.99.1.3
   Co2+ + Sirohydrochlorin <-> Cobalt-precorrin 2 + 2 H+  (cytosol)
   Genes: kal:KALB_1452

3. Glutamate--Trna Ligase, EC 6.1.1.17, 6.1.1.24
   tRNA-Glu + ATP + L-Glutamate <-> L-Glutamyl-tRNA-Glu + PPi + AMP + H+  (cytosol)
   Genes: mpj:MPNE_0790

4. Protoporphyrinogen-IX:oxygen oxidoreductase, EC 1.3.3.4
   2 ProtoporphyrinogenIX + 3 O2 <-> 2 Protoporphyrin + 6 H2O  (cytosol)

Genes: pth:PTH_0951, kal:KALB_1452, mpj:MPNE_0790